Fatty acid activation (endoplasmic reticular) in Homo sapiens
Subsystem of blankName (saracardoso/Metabolic_Models), a genome-scale metabolic model of Homo sapiens. It holds 55 reactions and 11 genes.

1. MAR02942, EC 6.2.1.3
   AMP + lauroyl-CoA + PPi ⇌ ATP + CoA + lauric acid  (endoplasmic reticulum)
   Genes: ACSL4 or ACSBG1 or ACSL3 or ACSBG2 or SLC27A2 or ACSL1 or ACSL6 or ACSL5 or MEIKIN

2. MAR02943, EC 6.2.1.3
   AMP + PPi + tridecanoyl-CoA ⇌ ATP + CoA + tridecylic acid  (endoplasmic reticulum)
   Genes: ACSL4 or ACSBG1 or ACSL3 or ACSBG2 or SLC27A2 or ACSL1 or ACSL6 or ACSL5 or MEIKIN

3. MAR02944, EC 6.2.1.3
   AMP + myristoyl-CoA + PPi ⇌ ATP + CoA + myristic acid  (endoplasmic reticulum)
   Genes: ACSL4 or ACSBG1 or ACSL3 or ACSBG2 or SLC27A2 or ACSL1 or ACSL6 or ACSL5 or MEIKIN

4. MAR02945, EC 6.2.1.3
   5-tetradecenoyl-CoA + AMP + PPi ⇌ ATP + CoA + physeteric acid  (endoplasmic reticulum)
   Genes: ACSL4 or ACSBG1 or ACSL3 or ACSBG2 or SLC27A2 or ACSL1 or ACSL6 or ACSL5 or MEIKIN

5. MAR02946, EC 6.2.1.3
   (9E)-tetradecenoic acid + ATP + CoA ⇌ (9E)-tetradecenoyl-CoA + AMP + PPi  (endoplasmic reticulum)
   Genes: ACSL4 or ACSBG1 or ACSL3 or ACSBG2 or SLC27A2 or ACSL1 or ACSL6 or ACSL5 or MEIKIN

6. MAR02947, EC 6.2.1.3
   (7Z)-tetradecenoic acid + ATP + CoA ⇌ (7Z)-tetradecenoyl-CoA + AMP + PPi  (endoplasmic reticulum)
   Genes: ACSL4 or ACSBG1 or ACSL3 or ACSBG2 or SLC27A2 or ACSL1 or ACSL6 or ACSL5 or MEIKIN

7. MAR02948, EC 6.2.1.3
   AMP + pentadecanoyl-CoA + PPi ⇌ ATP + CoA + pentadecylic acid  (endoplasmic reticulum)
   Genes: ACSL4 or ACSBG1 or ACSL3 or ACSBG2 or SLC27A2 or ACSL1 or ACSL6 or ACSL5 or MEIKIN

8. MAR02949, EC 6.2.1.3
   AMP + palmitoyl-CoA + PPi ⇌ ATP + CoA + palmitate  (endoplasmic reticulum)
   Genes: ACSL4 or ACSBG1 or ACSL3 or ACSBG2 or SLC27A2 or ACSL1 or ACSL6 or ACSL5 or MEIKIN
   Evidence: PMID 8584017, 10548543, 17379924, 17681178, 10548543
   KEGG R01280; MetaNetX MNXR99153

9. MAR02951, EC 6.2.1.3
   7-hexadecenoyl-CoA + AMP + PPi ⇌ 7-palmitoleic acid + ATP + CoA  (endoplasmic reticulum)
   Genes: ACSL4 or ACSBG1 or ACSL3 or ACSBG2 or SLC27A2 or ACSL1 or ACSL6 or ACSL5 or MEIKIN

10. MAR02952, EC 6.2.1.3
   AMP + palmitoleoyl-CoA + PPi ⇌ ATP + CoA + palmitolate  (endoplasmic reticulum)
   Genes: ACSL4 or ACSBG1 or ACSL3 or ACSBG2 or SLC27A2 or ACSL1 or ACSL6 or ACSL5 or MEIKIN
   Evidence: PMID 8584017, 9784915, 10479480
   MetaNetX MNXR99156

11. MAR02954, EC 6.2.1.3
   AMP + heptadecanoyl-CoA + PPi ⇌ ATP + CoA + margaric acid  (endoplasmic reticulum)
   Genes: ACSL4 or ACSBG1 or ACSL3 or ACSBG2 or SLC27A2 or ACSL1 or ACSL6 or ACSL5 or MEIKIN

12. MAR02955, EC 6.2.1.3
   (10Z)-heptadecenoic acid + ATP + CoA ⇌ (10Z)-heptadecenoyl-CoA + AMP + PPi  (endoplasmic reticulum)
   Genes: ACSL4 or ACSBG1 or ACSL3 or ACSBG2 or SLC27A2 or ACSL1 or ACSL6 or ACSL5 or MEIKIN

13. MAR02956, EC 6.2.1.3
   9-heptadecenoyl-CoA + AMP + PPi ⇌ 9-heptadecylenic acid + ATP + CoA  (endoplasmic reticulum)
   Genes: ACSL4 or ACSBG1 or ACSL3 or ACSBG2 or SLC27A2 or ACSL1 or ACSL6 or ACSL5 or MEIKIN

14. MAR02957, EC 6.2.1.3
   AMP + PPi + stearoyl-CoA ⇌ ATP + CoA + stearate  (endoplasmic reticulum)
   Genes: ACSL4 or ACSBG1 or ACOT2 or ACSL3 or ACSBG2 or SLC27A2 or ACSL1 or ACSL6 or ACOT4 or ACSL5 or MEIKIN
   Evidence: PMID 8584017

15. MAR02959, EC 6.2.1.3
   ATP + CoA + oleate → AMP + oleoyl-CoA + PPi  (endoplasmic reticulum)
   Genes: ACSL4 or ACSBG1 or ACSL3 or ACSBG2 or SLC27A2 or ACSL1 or ACSL6 or ACSL5 or MEIKIN
   Evidence: PMID 8584017
   MetaNetX MNXR99168

16. MAR02961, EC 6.2.1.3
   (9E)-octadecenoyl-CoA + AMP + PPi ⇌ ATP + CoA + elaidate  (endoplasmic reticulum)
   Genes: ACSL4 or ACSBG1 or ACSL3 or ACSBG2 or SLC27A2 or ACSL1 or ACSL6 or ACSL5 or MEIKIN

17. MAR02962, EC 6.2.1.3
   (13Z)-octadecenoic acid + ATP + CoA ⇌ (13Z)-octadecenoyl-CoA + AMP + PPi  (endoplasmic reticulum)
   Genes: ACSL4 or ACSBG1 or ACSL3 or ACSBG2 or SLC27A2 or ACSL1 or ACSL6 or ACSL5 or MEIKIN

18. MAR02963, EC 6.2.1.3
   AMP + cis-vaccenoyl-CoA + PPi ⇌ ATP + cis-vaccenic acid + CoA  (endoplasmic reticulum)
   Genes: ACSL4 or ACSBG1 or ACSL3 or ACSBG2 or SLC27A2 or ACSL1 or ACSL6 or ACSL5 or MEIKIN

19. MAR02964, EC 6.2.1.3
   (6Z,9Z)-octadecadienoic acid + ATP + CoA ⇌ (6Z,9Z)-octadecadienoyl-CoA + AMP + PPi  (endoplasmic reticulum)
   Genes: ACSL4 or ACSBG1 or ACSL3 or ACSBG2 or SLC27A2 or ACSL1 or ACSL6 or ACSL5 or MEIKIN

20. MAR02965, EC 6.2.1.3
   AMP + nonadecanoyl-CoA + PPi ⇌ ATP + CoA + nonadecylic acid  (endoplasmic reticulum)
   Genes: ACSL4 or ACSBG1 or ACSL3 or ACSBG2 or SLC27A2 or ACSL1 or ACSL6 or ACSL5 or MEIKIN

21. MAR02966, EC 6.2.1.3
   AMP + eicosanoyl-CoA + PPi ⇌ ATP + CoA + eicosanoate  (endoplasmic reticulum)
   Genes: ACSL4 or ACSBG1 or ACSL3 or ACSBG2 or SLC27A2 or ACSL1 or ACSL6 or ACSL5 or MEIKIN
   Rhea 46211, 46208

22. MAR02967, EC 6.2.1.3
   (11Z)-eicosenoyl-CoA + AMP + PPi ⇌ ATP + cis-gondoic acid + CoA  (endoplasmic reticulum)
   Genes: ACSL4 or ACSBG1 or ACSL3 or ACSBG2 or SLC27A2 or ACSL1 or ACSL6 or ACSL5 or MEIKIN

23. MAR02968, EC 6.2.1.3
   (13Z)-eicosenoic acid + ATP + CoA ⇌ (13Z)-eicosenoyl-CoA + AMP + PPi  (endoplasmic reticulum)
   Genes: ACSL4 or ACSBG1 or ACSL3 or ACSBG2 or SLC27A2 or ACSL1 or ACSL6 or ACSL5 or MEIKIN

24. MAR02969, EC 6.2.1.3
   9-eicosenoic acid + ATP + CoA ⇌ 9-eicosenoyl-CoA + AMP + PPi  (endoplasmic reticulum)
   Genes: ACSL4 or ACSBG1 or ACSL3 or ACSBG2 or SLC27A2 or ACSL1 or ACSL6 or ACSL5 or MEIKIN

25. MAR02970, EC 6.2.1.3
   (8Z,11Z)-eicosadienoyl-CoA + AMP + PPi ⇌ 8,11-eicosadienoic acid + ATP + CoA  (endoplasmic reticulum)
   Genes: ACSL4 or ACSBG1 or ACSL3 or ACSBG2 or SLC27A2 or ACSL1 or ACSL6 or ACSL5 or MEIKIN

26. MAR02971, EC 6.2.1.3
   (5Z,8Z,11Z)-eicosatrienoyl-CoA + AMP + PPi ⇌ ATP + CoA + mead acid  (endoplasmic reticulum)
   Genes: ACSL4 or ACSBG1 or ACSL3 or ACSBG2 or SLC27A2 or ACSL1 or ACSL6 or ACSL5 or MEIKIN

27. MAR02972, EC 6.2.1.3
   AMP + heneicosanoyl-CoA + PPi ⇌ ATP + CoA + henicosanoic acid  (endoplasmic reticulum)
   Genes: ACSL4 or ACSBG1 or ACSL3 or ACSBG2 or SLC27A2 or ACSL1 or ACSL6 or ACSL5 or MEIKIN

28. MAR02973, EC 6.2.1.3
   AMP + docosanoyl-CoA + PPi ⇌ ATP + behenic acid + CoA  (endoplasmic reticulum)
   Genes: ACSL4 or ACSBG1 or ACSL3 or ACSBG2 or SLC27A2 or ACSL1 or ACSL6 or ACSL5 or MEIKIN

29. MAR02974, EC 6.2.1.3
   (13Z)-docosenoyl-CoA + AMP + PPi ⇌ ATP + cis-erucic acid + CoA  (endoplasmic reticulum)
   Genes: ACSL4 or ACSBG1 or ACSL3 or ACSBG2 or SLC27A2 or ACSL1 or ACSL6 or ACSL5 or MEIKIN

30. MAR02975, EC 6.2.1.3
   (11Z)-docosenoyl-CoA + AMP + PPi ⇌ ATP + cis-cetoleic acid + CoA  (endoplasmic reticulum)
   Genes: ACSL4 or ACSBG1 or ACSL3 or ACSBG2 or SLC27A2 or ACSL1 or ACSL6 or ACSL5 or MEIKIN

31. MAR02976, EC 6.2.1.3
   AMP + PPi + tricosanoyl-CoA ⇌ ATP + CoA + tricosanoic acid  (endoplasmic reticulum)
   Genes: ACSL4 or ACSBG1 or ACSL3 or ACSBG2 or SLC27A2 or ACSL1 or ACSL6 or ACSL5 or MEIKIN

32. MAR02977, EC 6.2.1.3
   AMP + PPi + tetracosanoyl-CoA ⇌ ATP + CoA + lignocerate  (endoplasmic reticulum)
   Genes: ACSL4 or ACSBG1 or ACSL3 or ACSBG2 or SLC27A2 or ACSL1 or ACSL6 or ACSL5 or MEIKIN

33. MAR02978, EC 6.2.1.3
   (15Z)-tetracosenoyl-CoA + AMP + PPi ⇌ ATP + CoA + nervonic acid  (endoplasmic reticulum)
   Genes: ACSL4 or ACSBG1 or ACSL3 or ACSBG2 or SLC27A2 or ACSL1 or ACSL6 or ACSL5 or MEIKIN

34. MAR02979, EC 6.2.1.3
   AMP + hexacosanoyl-CoA + PPi ⇌ ATP + cerotic acid + CoA  (endoplasmic reticulum)
   Genes: ACSL4 or ACSBG1 or ACSL3 or ACSBG2 or SLC27A2 or ACSL1 or ACSL6 or ACSL5 or MEIKIN

35. MAR02980, EC 6.2.1.3
   AMP + hexacosenoyl-CoA + PPi ⇌ ATP + CoA + ximenic acid  (endoplasmic reticulum)
   Genes: ACSL4 or ACSBG1 or ACSL3 or ACSBG2 or SLC27A2 or ACSL1 or ACSL6 or ACSL5 or MEIKIN

36. MAR02981, EC 6.2.1.3
   AMP + linolenoyl-CoA + PPi ⇌ ATP + CoA + linolenate  (endoplasmic reticulum)
   Genes: ACSL4 or ACSBG1 or ACSL3 or ACSBG2 or SLC27A2 or ACSL1 or ACSL6 or ACSL5 or MEIKIN

37. MAR02982, EC 6.2.1.3
   (6Z,9Z,12Z,15Z)-octadecatetraenoyl-CoA + AMP + PPi ⇌ ATP + CoA + stearidonic acid  (endoplasmic reticulum)
   Genes: ACSL4 or ACSBG1 or ACSL3 or ACSBG2 or SLC27A2 or ACSL1 or ACSL6 or ACSL5 or MEIKIN

38. MAR02983, EC 6.2.1.3
   (8Z,11Z,14Z,17Z)-eicosatetraenoyl-CoA + AMP + PPi ⇌ ATP + CoA + omega-3-arachidonic acid  (endoplasmic reticulum)
   Genes: ACSL4 or ACSBG1 or ACSL3 or ACSBG2 or SLC27A2 or ACSL1 or ACSL6 or ACSL5 or MEIKIN

39. MAR02984, EC 6.2.1.3
   (5Z,8Z,11Z,14Z,17Z)-eicosapentaenoyl-CoA + AMP + PPi → ATP + CoA + EPA  (endoplasmic reticulum)
   Genes: ACSL4 or ACSBG1 or ACSL3 or ACSBG2 or SLC27A2 or ACSL1 or ACSL6 or ACSL5 or MEIKIN
   Evidence: PMID 10479480, 9784915, 10479480, 9784915 Closed in the default model.

40. MAR02985, EC 6.2.1.3
   (7Z,10Z,13Z,16Z,19Z)-docosapentaenoyl-CoA + AMP + PPi ⇌ ATP + CoA + DPA  (endoplasmic reticulum)
   Genes: ACSL4 or ACSBG1 or ACSL3 or ACSBG2 or SLC27A2 or ACSL1 or ACSL6 or ACSL5 or MEIKIN

41. MAR02986, EC 6.2.1.3
   (9Z,12Z,15Z,18Z,21Z)-TPA + ATP + CoA ⇌ (9Z,12Z,15Z,18Z,21Z)-tetracosapentaenoyl-CoA + AMP + PPi  (endoplasmic reticulum)
   Genes: ACSL4 or ACSBG1 or ACSL3 or ACSBG2 or SLC27A2 or ACSL1 or ACSL6 or ACSL5 or MEIKIN

42. MAR02987, EC 6.2.1.3
   (6Z,9Z,12Z,15Z,18Z,21Z)-THA + ATP + CoA ⇌ (6Z,9Z,12Z,15Z,18Z,21Z)-tetracosahexaenoyl-CoA + AMP + PPi  (endoplasmic reticulum)
   Genes: ACSL4 or ACSBG1 or ACSL3 or ACSBG2 or SLC27A2 or ACSL1 or ACSL6 or ACSL5 or MEIKIN
   Evidence: PMID 9784915, 9784915

43. MAR02988, EC 6.2.1.3
   (4Z,7Z,10Z,13Z,16Z,19Z)-docosahexaenoyl-CoA + AMP + PPi ⇌ ATP + CoA + DHA  (endoplasmic reticulum)
   Genes: ACSL4 or ACSBG1 or ACSL3 or ACSBG2 or SLC27A2 or ACSL1 or ACSL6 or ACSL5 or MEIKIN

44. MAR02989, EC 6.2.1.3
   (11Z,14Z,17Z)-eicosatrienoic acid + ATP + CoA ⇌ (11Z,14Z,17Z)-eicosatrienoyl-CoA + AMP + PPi  (endoplasmic reticulum)
   Genes: ACSL4 or ACSBG1 or ACSL3 or ACSBG2 or SLC27A2 or ACSL1 or ACSL6 or ACSL5 or MEIKIN

45. MAR02990, EC 6.2.1.3
   13,16,19-docosatrienoic acid + ATP + CoA ⇌ 13,16,19-docosatrienoyl-CoA + AMP + PPi  (endoplasmic reticulum)
   Genes: ACSL4 or ACSBG1 or ACSL3 or ACSBG2 or SLC27A2 or ACSL1 or ACSL6 or ACSL5 or MEIKIN

46. MAR02991, EC 6.2.1.3
   AMP + linoleoyl-CoA + PPi ⇌ ATP + CoA + linoleate  (endoplasmic reticulum)
   Genes: ACSL4 or ACSBG1 or ACSL3 or ACSBG2 or SLC27A2 or ACSL1 or ACSL6 or ACSL5 or MEIKIN
   Evidence: PMID 8584017

47. MAR02992, EC 6.2.1.3
   AMP + gamma-linolenoyl-CoA + PPi ⇌ ATP + CoA + gamma-linolenate  (endoplasmic reticulum)
   Genes: ACSL4 or ACSBG1 or ACSL3 or ACSBG2 or SLC27A2 or ACSL1 or ACSL6 or ACSL5 or MEIKIN
   Evidence: PMID 8584017
   MetaNetX MNXR99177

48. MAR02994, EC 6.2.1.3
   AMP + dihomo-gamma-linolenoyl-CoA + PPi → ATP + CoA + dihomo-gamma-linolenate  (endoplasmic reticulum)
   Genes: ACSL4 or ACSBG1 or ACSL3 or ACSBG2 or SLC27A2 or ACSL1 or ACSL6 or ACSL5 or MEIKIN Closed in the default model.

49. MAR02996, EC 6.2.1.3
   AMP + arachidonyl-CoA + PPi ⇌ arachidonate + ATP + CoA  (endoplasmic reticulum)
   Genes: ACSL4 or ACSBG1 or ACSL3 or ACSBG2 or SLC27A2 or ACSL1 or ACSL6 or ACSL5 or MEIKIN
   Evidence: PMID 8584017, 12525535, 11889465
   KEGG R01598

50. MAR02998, EC 6.2.1.3
   (7Z,10Z,13Z,16Z)-docosatetraenoyl-CoA + AMP + PPi ⇌ adrenic acid + ATP + CoA  (endoplasmic reticulum)
   Genes: ACSL4 or ACSBG1 or ACSL3 or ACSBG2 or SLC27A2 or ACSL1 or ACSL6 or ACSL5 or MEIKIN

51. MAR02999, EC 6.2.1.3
   (9Z,12Z,15Z,18Z)-TTA + ATP + CoA ⇌ (9Z,12Z,15Z,18Z)-tetracosatetraenoyl-CoA + AMP + PPi  (endoplasmic reticulum)
   Genes: ACSL4 or ACSBG1 or ACSL3 or ACSBG2 or SLC27A2 or ACSL1 or ACSL6 or ACSL5 or MEIKIN

52. MAR03000, EC 6.2.1.3
   (6Z,9Z,12Z,15Z,18Z)-TPA + ATP + CoA ⇌ (6Z,9Z,12Z,15Z,18Z)-tetracosapentaenoyl-CoA + AMP + PPi  (endoplasmic reticulum)
   Genes: ACSL4 or ACSBG1 or ACSL3 or ACSBG2 or SLC27A2 or ACSL1 or ACSL6 or ACSL5 or MEIKIN
   Evidence: PMID 10479480, 9784915, 10479480, 9784915

53. MAR03001, EC 6.2.1.3
   (4Z,7Z,10Z,13Z,16Z)-DPA + ATP + CoA ⇌ (4Z,7Z,10Z,13Z,16Z)-docosapentaenoyl-CoA + AMP + PPi  (endoplasmic reticulum)
   Genes: ACSL4 or ACSBG1 or ACSL3 or ACSBG2 or SLC27A2 or ACSL1 or ACSL6 or ACSL5 or MEIKIN

54. MAR03002, EC 6.2.1.3
   (11Z,14Z)-eicosadienoic acid + ATP + CoA ⇌ (11Z,14Z)-eicosadienoyl-CoA + AMP + PPi  (endoplasmic reticulum)
   Genes: ACSL4 or ACSBG1 or ACSL3 or ACSBG2 or SLC27A2 or ACSL1 or ACSL6 or ACSL5 or MEIKIN

55. MAR03003, EC 6.2.1.3
   (13Z,16Z)-docosadienoic acid + ATP + CoA ⇌ (13Z,16Z)-docosadienoyl-CoA + AMP + PPi  (endoplasmic reticulum)
   Genes: ACSL4 or ACSBG1 or ACSL3 or ACSBG2 or SLC27A2 or ACSL1 or ACSL6 or ACSL5 or MEIKIN

Genes: ACSL4, ACSBG1, ACSL3, ACSBG2, SLC27A2, ACSL1, ACSL6, ACSL5, MEIKIN, ACOT2, ACOT4